# Carbon metabolism - Prescottella soli
KEGG pathway psow01200
Organism: Prescottella soli (Prokaryotes > Bacteria > Actinomycetota > Prescottella)
Derived from the reference map by orthology, which does not show that the pathway is active here.
Only part of this genome's gene assignments is listed here.
Class: Pathway map

Carbon metabolism is the most basic aspect of life. This map presents an overall view of central carbon metabolism, where the number of carbons is shown for each compound denoted by a circle, excluding a cofactor (CoA, CoM, THF, or THMPT) that is replaced by an asterisk. The map contains carbon utilization pathways of glycolysis (map00010), pentose phosphate pathway (map00030), and citrate cycle (map00020), and six known carbon fixation pathways (map00710 and map00720) as well as some pathways of methane metabolism (map00680). The six carbon fixation pathways are: (1) reductive pentose phosphate cycle (Calvin cycle) in plants and cyanobacteria that perform oxygenic photosynthesis, (2) reductive citrate cycle in photosynthetic green sulfur bacteria and some chemolithoautotrophs, (3) 3-hydroxypropionate bi-cycle in photosynthetic green nonsulfur bacteria, two variants of 4-hydroxybutyrate pathways in Crenarchaeota called (4) hydroxypropionate-hydroxybutyrate cycle and (5) dicarboxylate-hydroxybutyrate cycle, and (6) reductive acetyl-CoA pathway in methanogenic bacteria.

## Glycolysis (Embden-Meyerhof pathway), glucose => pyruvate (module M00001, complete in this genome)
1. alpha-D-Glucose => alpha-D-Glucose 6-phosphate. ATP + alpha-D-Glucose <=> ADP + alpha-D-Glucose 6-phosphate (R01786, EC 2.7.1.2). Catalysed by glucokinase: ABI214_24565. Alternatively: Polyphosphate + alpha-D-Glucose <=> Polyphosphate + alpha-D-Glucose 6-phosphate (R02189, EC 2.7.1.63). Catalysed by polyphosphate glucokinase: ppgK (ABI214_03740).
2. alpha-D-Glucose 6-phosphate <=> D-Fructose 6-phosphate (R13199, EC 5.3.1.9). Catalysed by glucose-6-phosphate isomerase: pgi (ABI214_07610), pgi (ABI214_10255).
3. D-Fructose 6-phosphate => D-Fructose 1,6-bisphosphate. Reaction R00756 or R05805.
4. D-Fructose 1,6-bisphosphate <=> Glycerone phosphate + D-Glyceraldehyde 3-phosphate (R01068, EC 4.1.2.13). Catalysed by fructose-bisphosphate aldolase, class II: fbaA (ABI214_18180).
5. Glycerone phosphate <=> D-Glyceraldehyde 3-phosphate. D-Glyceraldehyde 3-phosphate <=> Glycerone phosphate (R01015, EC 5.3.1.1). Catalysed by triosephosphate isomerase (TIM): tpiA (ABI214_02815).
6. D-Glyceraldehyde 3-phosphate <=> 3-Phospho-D-glyceroyl phosphate. Reaction R01061 or R01063.
7. 3-Phospho-D-glyceroyl phosphate <=> 3-Phospho-D-glycerate. Reaction R01512.
8. 3-Phospho-D-glycerate <=> 2-Phospho-D-glycerate. 2-Phospho-D-glycerate <=> 3-Phospho-D-glycerate (R01518, EC 5.4.2.11). Catalysed by 2,3-bisphosphoglycerate-dependent phosphoglycerate mutase: ABI214_19060.
9. 2-Phospho-D-glycerate <=> Phosphoenolpyruvate. 2-Phospho-D-glycerate <=> Phosphoenolpyruvate + H2O (R00658, EC 4.2.1.11). Catalysed by enolase 1/2/3: eno (ABI214_06870).
10. Phosphoenolpyruvate => Pyruvate. ATP + Pyruvate <=> ADP + Phosphoenolpyruvate (R00200, EC 2.7.1.40). Catalysed by pyruvate kinase: pyk (ABI214_00935).

## Pentose phosphate pathway, oxidative phase, glucose-6P => ribulose-5P (module M00006, complete in this genome)
1. beta-D-Glucose 6-phosphate => D-Glucono-1,5-lactone 6-phosphate. beta-D-Glucose 6-phosphate + NADP+ <=> D-Glucono-1,5-lactone 6-phosphate + NADPH + H+ (R02736, EC 1.1.1.363, 1.1.1.49). Catalysed by glucose-6-phosphate 1-dehydrogenase: zwf (ABI214_02735). Alternatively: beta-D-Glucose 6-phosphate + NAD+ <=> D-Glucono-1,5-lactone 6-phosphate + NADH + H+ (R10907, EC 1.1.1.363). Catalysed by glucose-6-phosphate 1-dehydrogenase: zwf.
2. D-Glucono-1,5-lactone 6-phosphate => 6-Phospho-D-gluconate. D-Glucono-1,5-lactone 6-phosphate + H2O <=> 6-Phospho-D-gluconate (R02035, EC 3.1.1.31). Catalysed by 6-phosphogluconolactonase: pgl (ABI214_02745).
3. 6-Phospho-D-gluconate => D-Ribulose 5-phosphate. 6-Phospho-D-gluconate + NADP+ <=> D-Ribulose 5-phosphate + CO2 + NADPH + H+ (R01528, EC 1.1.1.44). Catalysed by 6-phosphogluconate dehydrogenase: gndA (ABI214_01535), gnd (ABI214_10265), gnd (ABI214_13970). Alternatively: 6-Phospho-D-gluconate + NAD+ <=> D-Ribulose 5-phosphate + CO2 + NADH + H+ (R10221, EC 1.1.1.343). Catalysed by 6-phosphogluconate dehydrogenase: gndA, gnd.

## Pentose phosphate pathway, non-oxidative phase, fructose-6P => ribose-5P (module M00007, complete in this genome)
1. D-Fructose 6-phosphate + D-Glyceraldehyde 3-phosphate <=> D-Erythrose 4-phosphate + D-Xylulose 5-phosphate (R01067, EC 2.2.1.1). Catalysed by transketolase: tkt (ABI214_02725).
2. D-Erythrose 4-phosphate + D-Fructose 6-phosphate <=> Sedoheptulose 7-phosphate + D-Glyceraldehyde 3-phosphate. Sedoheptulose 7-phosphate + D-Glyceraldehyde 3-phosphate <=> D-Erythrose 4-phosphate + D-Fructose 6-phosphate (R08575, EC 2.2.1.2). Catalysed by transaldolase: tal (ABI214_02730).
3. Sedoheptulose 7-phosphate + D-Glyceraldehyde 3-phosphate <=> D-Ribose 5-phosphate + D-Xylulose 5-phosphate (R01641, EC 2.2.1.1). Catalysed by transketolase: tkt.
4. D-Xylulose 5-phosphate <=> D-Ribulose 5-phosphate. D-Ribulose 5-phosphate <=> D-Xylulose 5-phosphate (R01529, EC 5.1.3.1). Catalysed by ribulose-phosphate 3-epimerase: rpe (ABI214_02875).
5. D-Ribulose 5-phosphate <=> D-Ribose 5-phosphate. Reaction R01056.

## Glycine cleavage system (module M00621, complete in this genome)
1. Glycine + Lipoylprotein <=> [Protein]-S8-aminomethyldihydrolipoyllysine + CO2 (R03425, EC 1.4.4.2). Catalysed by glycine cleavage system P protein (glycine dehydrogenase): gcvP (ABI214_01440).
2. [Protein]-S8-aminomethyldihydrolipoyllysine + Tetrahydrofolate <=> Dihydrolipoylprotein + 5,10-Methylenetetrahydrofolate + Ammonia (R04125, EC 2.1.2.10). Catalysed by glycine cleavage system T protein (aminomethyltransferase): gcvT (ABI214_24405).
3. Dihydrolipoylprotein => Lipoylprotein. Dihydrolipoylprotein + NAD+ <=> Lipoylprotein + NADH + H+ (R03815, EC 1.8.1.4). Catalysed by dihydrolipoyl dehydrogenase: lpdA (ABI214_18720).
4. From the substrate of step 2: Glycine + Tetrahydrofolate => Ammonia + 5,10-Methylenetetrahydrofolate. Glycine + Tetrahydrofolate + NAD+ <=> 5,10-Methylenetetrahydrofolate + Ammonia + CO2 + NADH + H+ (R01221, EC 1.4.1.27). Catalysed by glycine cleavage system P protein (glycine dehydrogenase): gcvP; dihydrolipoyl dehydrogenase: lpdA; glycine cleavage system T protein (aminomethyltransferase): gcvT; glycine cleavage system H protein: gcvH (ABI214_01415).

## Serine biosynthesis, glycerate-3P => serine (module M00020, complete in this genome)
1. 3-Phospho-D-glycerate => 3-Phosphonooxypyruvate. 3-Phospho-D-glycerate + NAD+ <=> 3-Phosphonooxypyruvate + NADH + H+ (R01513, EC 1.1.1.95). Catalysed by D-3-phosphoglycerate dehydrogenase / 2-oxoglutarate reductase: serA (ABI214_22605).
2. 3-Phosphonooxypyruvate => O-Phospho-L-serine. O-Phospho-L-serine + 2-Oxoglutarate <=> 3-Phosphonooxypyruvate + L-Glutamate (R04173, EC 2.6.1.52). Catalysed by phosphoserine aminotransferase: serC (ABI214_08720).
3. O-Phospho-L-serine => L-Serine. O-Phospho-L-serine + H2O <=> L-Serine + Orthophosphate (R00582, EC 3.1.3.3). Catalysed by phosphoserine phosphatase: serB (ABI214_22390).

## Citrate cycle, first carbon oxidation, oxaloacetate => 2-oxoglutarate (module M00010, complete in this genome)
1. Oxaloacetate + Acetyl-CoA <=> Citrate. Citrate + CoA <=> Acetyl-CoA + H2O + Oxaloacetate (R00351, EC 2.3.3.5). Catalysed by 2-methylcitrate synthase: ABI214_09055.
2. Citrate => Isocitrate. Citrate <=> cis-Aconitate + H2O (R01325, EC 4.2.1.3). Catalysed by aconitate hydratase A / 2-methylisocitrate dehydratase: acnA (ABI214_02590). Then: Isocitrate <=> cis-Aconitate + H2O (R01900, EC 4.2.1.3). Catalysed by aconitate hydratase A / 2-methylisocitrate dehydratase: acnA. Alternatively: Citrate <=> Isocitrate (R01324, EC 4.2.1.3). Catalysed by aconitate hydratase A / 2-methylisocitrate dehydratase: acnA.
3. Isocitrate => 2-Oxoglutarate. Reaction R01899 then R00268 or R00267 or R00709.

## Reductive pentose phosphate cycle (Calvin cycle) (module M00165, partly present)
1. CO2 + D-Ribulose 1,5-bisphosphate => 3-Phospho-D-glycerate. Reaction R00024.
2. 3-Phospho-D-glycerate <=> 3-Phospho-D-glyceroyl phosphate. Reaction R01512.
3. 3-Phospho-D-glyceroyl phosphate <=> D-Glyceraldehyde 3-phosphate. Reaction R01061 or R01063.
4. D-Glyceraldehyde 3-phosphate <=> Glycerone phosphate. Reaction R01015 (tpiA), as in step 5 of module M00001.
5. D-Glyceraldehyde 3-phosphate + Glycerone phosphate <=> D-Fructose 1,6-bisphosphate. Reaction R01068 (fbaA), as in step 4 of module M00001.
6. D-Fructose 1,6-bisphosphate => D-Fructose 6-phosphate. D-Fructose 1,6-bisphosphate + H2O <=> D-Fructose 6-phosphate + Orthophosphate (R00762, EC 3.1.3.11). Catalysed by fructose-1,6-bisphosphatase II: glpX (ABI214_06620).
7. D-Fructose 6-phosphate + D-Glyceraldehyde 3-phosphate <=> D-Erythrose 4-phosphate + D-Xylulose 5-phosphate. Reaction R01067 (tkt), as in step 1 of module M00007.
8. D-Erythrose 4-phosphate + Glycerone phosphate => Sedoheptulose 1,7-bisphosphate. Sedoheptulose 1,7-bisphosphate <=> Glycerone phosphate + D-Erythrose 4-phosphate (R01829, EC 4.1.2.13). Catalysed by fructose-bisphosphate aldolase, class II: fbaA.
9. From the product of step 7: D-Erythrose 4-phosphate + D-Fructose 6-phosphate <=> Sedoheptulose 7-phosphate + D-Glyceraldehyde 3-phosphate. Reaction R08575 (tal), as in step 2 of module M00007.
10. From the product of step 8: Sedoheptulose 1,7-bisphosphate => Sedoheptulose 7-phosphate. Reaction R01845.
11. Sedoheptulose 7-phosphate + D-Glyceraldehyde 3-phosphate <=> D-Ribose 5-phosphate + D-Xylulose 5-phosphate. Reaction R01641 (tkt), as in step 3 of module M00007.
12. D-Ribose 5-phosphate <=> D-Ribulose 5-phosphate. Reaction R01056.
13. From the product of step 11: D-Xylulose 5-phosphate <=> D-Ribulose 5-phosphate. Reaction R01529 (rpe), as in step 4 of module M00007.
14. D-Ribulose 5-phosphate => D-Ribulose 1,5-bisphosphate. Reaction R01523.

## Propanoyl-CoA metabolism, propanoyl-CoA => succinyl-CoA (module M00741, partly present)
1. Propanoyl-CoA => (S)-Methylmalonyl-CoA. ATP + Propanoyl-CoA + HCO3- <=> ADP + Orthophosphate + (S)-Methylmalonyl-CoA (R01859, EC 6.4.1.3). Catalysed by acetyl-CoA/propionyl-CoA/long-chain acyl-CoA carboxylase, biotin carboxylase, biotin carboxyl carrier protein: ABI214_22110.
2. (S)-Methylmalonyl-CoA => (R)-Methylmalonyl-CoA. (R)-Methylmalonyl-CoA <=> (S)-Methylmalonyl-CoA (R02765, EC 5.1.99.1). Catalysed by methylmalonyl-CoA/ethylmalonyl-CoA epimerase: mce (ABI214_05115).
3. (R)-Methylmalonyl-CoA <=> Succinyl-CoA (R00833, EC 5.4.99.2). Catalysed by methylmalonyl-CoA mutase: scpA (ABI214_02475), mutA (ABI214_02480).

## Further reactions
Acetyl-CoA => Malonyl-CoA. ATP + Acetyl-CoA + HCO3- <=> ADP + Orthophosphate + Malonyl-CoA (R00742, EC 6.4.1.2). Catalysed by acetyl-CoA/propionyl-CoA/long-chain acyl-CoA carboxylase, biotin carboxylase, biotin carboxyl carrier protein: ABI214_22110.
3-Hydroxypropionyl-CoA => Propenoyl-CoA. 3-Hydroxypropionyl-CoA <=> Propenoyl-CoA + H2O (R03045, EC 4.2.1.17). Catalysed by 3-hydroxyacyl-CoA dehydrogenase / enoyl-CoA hydratase / 3-hydroxybutyryl-CoA epimerase: ABI214_11985.
Succinate <=> Fumarate. Quinone + Succinate <=> Hydroquinone + Fumarate (R02164, EC 1.3.5.1). Catalysed by succinate dehydrogenase flavoprotein subunit: ABI214_25275; succinate dehydrogenase iron-sulfur subunit: ABI214_25280; succinate dehydrogenase cytochrome b subunit: sdhC (ABI214_20965).
Crotonoyl-CoA <=> (S)-3-Hydroxybutanoyl-CoA. (S)-3-Hydroxybutanoyl-CoA <=> Crotonoyl-CoA + H2O (R03026, EC 4.2.1.17). Catalysed by 3-hydroxyacyl-CoA dehydrogenase / enoyl-CoA hydratase / 3-hydroxybutyryl-CoA epimerase: ABI214_11985.
(S)-3-Hydroxybutanoyl-CoA <=> Acetoacetyl-CoA. (S)-3-Hydroxybutanoyl-CoA + NAD+ <=> Acetoacetyl-CoA + NADH + H+ (R01975, EC 1.1.1.35). Catalysed by 3-hydroxyacyl-CoA dehydrogenase / enoyl-CoA hydratase / 3-hydroxybutyryl-CoA epimerase: ABI214_11985.
Acetoacetyl-CoA <=> Acetyl-CoA. 2 Acetyl-CoA <=> CoA + Acetoacetyl-CoA (R00238, EC 2.3.1.9). Catalysed by acetyl-CoA C-acetyltransferase: ABI214_03145, ABI214_05110, ABI214_08760, ABI214_10385, ABI214_16085.
Phosphoenolpyruvate => Oxaloacetate. Orthophosphate + Oxaloacetate <=> H2O + Phosphoenolpyruvate + CO2 (R00345, EC 4.1.1.31). Catalysed by phosphoenolpyruvate carboxylase: ppc (ABI214_02795).
Succinate <=> Succinyl-CoA. ATP + Succinate + CoA <=> ADP + Orthophosphate + Succinyl-CoA (R00405, EC 6.2.1.5). Catalysed by succinyl-CoA synthetase alpha subunit: sucD (ABI214_07570); succinyl-CoA synthetase beta subunit: sucC (ABI214_07575).
(2S)-Ethylmalonyl-CoA <=> (2R)-Ethylmalonyl-CoA (R09979, EC 5.1.99.1). Catalysed by methylmalonyl-CoA/ethylmalonyl-CoA epimerase: mce.
Glycine => L-Serine. 5,10-Methylenetetrahydrofolate + Glycine + H2O <=> Tetrahydrofolate + L-Serine (R00945, EC 2.1.2.1). Catalysed by glycine hydroxymethyltransferase: glyA (ABI214_06665).
Acetyl phosphate <=> Acetyl-CoA. Acetyl-CoA + Orthophosphate <=> CoA + Acetyl phosphate (R00230, EC 2.3.1.8). Catalysed by phosphate acetyltransferase: pta (ABI214_18425).
Acetate => Acetyl-CoA. ATP + Acetate + CoA <=> AMP + Diphosphate + Acetyl-CoA (R00235, EC 6.2.1.1). Catalysed by acetyl-CoA synthetase: acs (ABI214_11300).
5,10-Methylenetetrahydrofolate => 5-Methyltetrahydrofolate. 5-Methyltetrahydrofolate + NAD+ <=> 5,10-Methylenetetrahydrofolate + NADH + H+ (R07168, EC 1.5.1.54). Catalysed by methylenetetrahydrofolate reductase (NADH): metF (ABI214_24630).
L-Serine => O-Acetyl-L-serine. L-Serine + Acetyl-CoA <=> O-Acetyl-L-serine + CoA (R00586, EC 2.3.1.30). Catalysed by serine O-acetyltransferase: epsC (ABI214_17290).
(S)-Malate => Oxaloacetate. (S)-Malate + Quinone <=> Oxaloacetate + Hydroquinone (R00361, EC 1.1.5.4). Catalysed by malate dehydrogenase (quinone): mqo (ABI214_01360), mqo (ABI214_04635).
2-Methylcitrate => (Z)-But-2-ene-1,2,3-tricarboxylate. 2-Methylcitrate <=> (Z)-But-2-ene-1,2,3-tricarboxylate + H2O (R04424, EC 4.2.1.79). Catalysed by 2-methylcitrate dehydratase: prpD (ABI214_09045).
(Z)-But-2-ene-1,2,3-tricarboxylate <=> (2S,3R)-3-Hydroxybutane-1,2,3-tricarboxylate. (2S,3R)-3-Hydroxybutane-1,2,3-tricarboxylate <=> (Z)-But-2-ene-1,2,3-tricarboxylate + H2O (R04425, EC 4.2.1.99). Catalysed by aconitate hydratase A / 2-methylisocitrate dehydratase: acnA.
Isocitrate => Glyoxylate. Isocitrate <=> Succinate + Glyoxylate (R00479, EC 4.1.3.1). Catalysed by isocitrate/methylisocitrate lyase: aceA (ABI214_18810).
Pyruvate => Acetyl-CoA. Pyruvate + CoA + NAD+ <=> Acetyl-CoA + CO2 + NADH + H+ (R00209, EC 1.2.1.104). Catalysed by pyruvate dehydrogenase E1 component: aceE (ABI214_24095); dihydrolipoyl dehydrogenase: lpdA; pyruvate dehydrogenase E2 component (dihydrolipoyllysine-residue acetyltransferase): sucB (ABI214_24390).
2-Oxoglutarate => Succinyl-CoA. 2-Oxoglutarate + CoA + NAD+ <=> Succinyl-CoA + CO2 + NADH + H+ (R08549, EC 1.2.1.105). Catalysed by dihydrolipoyl dehydrogenase: lpdA.
alpha-D-Glucose 6-phosphate <=> beta-D-Fructose 6-phosphate (R02740, EC 5.3.1.9). Catalysed by glucose-6-phosphate isomerase: pgi.
L-Serine => Ammonia + Pyruvate. L-Serine <=> Pyruvate + Ammonia (R00220, EC 4.3.1.19). Catalysed by threonine dehydratase: ilvA (ABI214_24845).
Formaldehyde => Formate. S-(Hydroxymethyl)glutathione + NAD+ <=> S-Formylglutathione + NADH + H+ (R06983, EC 1.1.1.284). Catalysed by S-(hydroxymethyl)glutathione dehydrogenase / alcohol dehydrogenase: ABI214_08190.

## Other genes on the map
prpB (ABI214_09050): methylisocitrate lyase [K03417; EC 4.1.3.30]

## Modules complete in this genome
Serine biosynthesis, glycerate-3P => serine (M00020)
Cysteine biosynthesis, serine => cysteine (M00021)
Citrate cycle, first carbon oxidation, oxaloacetate => 2-oxoglutarate (M00010)
Citrate cycle, second carbon oxidation, 2-oxoglutarate => oxaloacetate (M00011)
Glyoxylate cycle (M00012)
Glycolysis, core module involving three-carbon compounds (M00002)
Pentose phosphate pathway, oxidative phase, glucose-6P => ribulose-5P (M00006)
Glycolysis (Embden-Meyerhof pathway), glucose => pyruvate (M00001)
Pentose phosphate pathway, non-oxidative phase, fructose-6P => ribose-5P (M00007)
Glycine cleavage system (M00621)
Phosphate acetyltransferase-acetate kinase pathway, acetyl-CoA => acetate (M00579)
Pyruvate oxidation, pyruvate => acetyl-CoA (M00307)
Methylcitrate cycle (M00982)
